# beta-Alanine Metabolism (SMP0439061)

Organism: Enterobacter hormaechei YT2
Category: Metabolite Pathway / Metabolic
Propagated by homology from SMP0000915

## Description
Beta-Alanine metabolism starts as a product of aspartate metabolism. Aspartate is decarboxylated by aspartate 1-decarboxylase, releasing carbon dioxide and beta-alanine. Beta-Alanine is then metabolized through a pantothenate synthease resulting in pantothenic acid. Pantothenic acid then undergoes phosphorylation through an ATP-driven pantothenate kinase, resulting in D-4-phosphopantothenate. Pantothenate, vitamin B5, is a precursor for synthesis of 4'-phosphopantetheine moiety of coenzyme A and acyl carrier protein. Plants and microorganisms can synthesize pantothenate de novo, but animals must obtain it from diet. Enzymes of beta-alanine metabolism are targets for anti-microbial drugs.